One subsystem of Bifidobacterium_adolescentis (ChildrenGutMicrobialGEMs), a genome-scale metabolic model of Bifidobacterium adolescentis: 4 reactions.

1. Acetyl-CoA:formate C-acetyltransferase, EC 2.3.1.-
   CoA + 2-Oxobutyrate <=> Formate + Propionyl-CoA  (cytosol)
   KEGG R06987

2. acetyl-CoA:phosphate acetyltransferase, EC 2.3.1.-
   H+ + Phosphate + Propionyl-CoA <=> CoA + Propionyl phosphate  (cytosol)
   KEGG R00921

3. ATP:acetate phosphotransferase, EC 2.7.2.1
   H+ + ATP + Propionate <=> ADP + Propionyl phosphate  (cytosol)
   KEGG R01353

4. Propane-1,2-diol:NAD+ oxidoreductase, EC 1.1.1.77
   NAD + 1,2-Propanediol <=> H+ + NADH + L-Lactaldehyde  (cytosol)
   KEGG R02257

Subsystem: Propanoate metabolism